One subsystem of YL2 (AGStecher/OMM12-Resource), a genome-scale metabolic model of Bifidobacterium animalis: 7 reactions and 3 genes.

1. L-Aspartate:2-oxoglutarate aminotransferase, EC 2.6.1.1
   2-Oxoglutarate + L-Aspartate <=> L-Glutamate + Oxaloacetate  (cytosol)
   Genes: QQQ90157_1 or QQQ90624_1
   KEGG R00355; MetaNetX MNXR96079

2. L-Phenylalanine:2-oxoglutarate aminotransferase, EC 2.6.1.1, 2.6.1.57, 2.6.1.27
   2-Oxoglutarate + L-Phenylalanine <=> L-Glutamate + Phenylpyruvate  (cytosol)
   Genes: QQQ89807_1 or QQQ90157_1 or QQQ90624_1
   MetaNetX MNXR102631

3. L-Tyrosine:2-oxoglutarate aminotransferase, EC 2.6.1.1
   2-Oxoglutarate + L-Tyrosine <=> L-Glutamate + p-hydroxyphenylpyruvate  (cytosol)
   Genes: QQQ89807_1 or QQQ90157_1 or QQQ90624_1
   KEGG R00734; MetaNetX MNXR105000

4. L-Cysteine:2-oxoglutarate aminotransferase, EC 2.6.1.1
   2-Oxoglutarate + L-Cysteine <=> L-Glutamate + Mercaptopyruvate  (cytosol)
   Genes: QQQ90157_1 or QQQ90624_1
   KEGG R00895, R00896; MetaNetX MNXR96990

5. L-Cysteate:2-oxoglutarate aminotransferase, EC 2.6.1.1
   2-Oxoglutarate + L-Cysteate <=> L-Glutamate + 3-Sulfopyruvate  (cytosol)
   Genes: QQQ90157_1 or QQQ90624_1
   KEGG R02433; MetaNetX MNXR95161

6. 3-Sulfino-L-alanine:2-oxoglutarate aminotransferase, EC 2.6.1.1
   2-Oxoglutarate + 3-Sulfinoalanine <=> L-Glutamate + 3-Sulfinopyruvate  (cytosol)
   Genes: QQQ90157_1 or QQQ90624_1
   KEGG R02619; MetaNetX MNXR107620

7. L-erythro-4-Hydroxyglutamate:2-oxoglutarate aminotransferase, EC 2.6.1.1
   2-Oxoglutarate + (2S,4R)-2-amino-4-hydroxypentanedioate <=> L-Glutamate + (2R)-2-hydroxy-4-oxopentanedioate  (cytosol)
   Genes: QQQ90157_1 or QQQ90624_1

Genes: QQQ90157_1, QQQ90624_1, QQQ89807_1

Subsystem: L-aspartate degradation I